Lysine metabolism in Staphylococcus lugdunensis HKU09 01
Subsystem of AGORA2 Staphylococcus lugdunensis HKU09 01, a genome-scale metabolic model of Staphylococcus lugdunensis HKU09 01, version 2.01. It holds 8 reactions and 9 genes.

1. 4-hydroxy-tetrahydrodipicolinate synthase (4HTHDS)
   L-Aspartate 4-semialdehyde + Pyruvate <=> 4-hydroxy-tetrahydrodipicolinate + H2O + H+  (cytosol)
   Genes: 698737.3.1426.peg

2. 4-hydroxy-tetrahydrodipicolinate reductase (4HTHDR)
   4-hydroxy-tetrahydrodipicolinate + H+ + NADH <=> H2O + NAD+ + 2,3,4,5-Tetrahydrodipicolinate  (cytosol)
   Genes: 698737.3.1427.peg

3. L,L-diaminopimelate aminotransferase (irreversible) (26DAPLLATi)
   L-glutamate + H2O + H+ + 2,3,4,5-Tetrahydrodipicolinate => LL-2,6-Diaminoheptanedioate + 2-Oxoglutarate  (cytosol)
   Genes: 698737.3.1428.peg

4. Acetyl-L,L-diaminopimelate aminotransferase (ACEDIPIT), EC 2.6.1.-
   2-Oxoglutarate + N6-Acetyl-LL-2,6-diaminoheptanedioate <=> N Acetyl L 2 amino 6 oxopimelate + L-glutamate  (cytosol)
   Genes: 698737.3.1429.peg
   MetaNetX MNXR36038

5. Lysine biosynthesis AAA pathway 2/AcetylCoA to Lysine (ACCOALYS2)
   N2-Acetyl-L-aminoadipyl-delta-phosphate + NADPH => N2-Acetyl-L-aminoadipate semialdehyde + NADP+ + phosphate  (cytosol)
   Genes: g.3016.peg.909
   MetaNetX MNXR22677

6. N-acetyl-L,L-diaminopimelate deacetylase irreversible (DAPDAi)
   H2O + N6-Acetyl-LL-2,6-diaminoheptanedioate => LL-2,6-Diaminoheptanedioate + Acetate  (cytosol)
   Genes: 698737.3.1430_18.peg

7. diaminopimelate decarboxylase (DAPDC), EC 4.1.1.20
   meso-2,6-Diaminoheptanedioate + H+ => CO2 + L-lysine  (cytosol)
   Genes: 698737.3.1185_21.peg or 698737.3.1505_21.peg
   MetaNetX MNXR1430

8. lysine decarboxylase (LYSDC), EC 4.1.1.18
   H+ + L-lysine => 1,5-Diaminopentane + CO2  (cytosol)
   Genes: g.3016.peg.1586
   MetaNetX MNXR3346

Genes: 698737.3.1428.peg, 698737.3.1427.peg, 698737.3.1426.peg, g.3016.peg.909, 698737.3.1429.peg, 698737.3.1430_18.peg, 698737.3.1185_21.peg, 698737.3.1505_21.peg, g.3016.peg.1586